diacylglycerol and triacylglycerol biosynthesis in an organism or community that the file does not name
Subsystem of Mergem of CHO translated to metanetx (mergem v1.1.0) (natJimenez/eukaryo_methods), a genome-scale metabolic model of an organism or community that the file does not name. It holds 7 reactions and 43 genes.

reaction | equation | compartment | EC | gene rule | PMID
acyl-CoA:sn-glycerol-3-phosphate 1-O-acyltransferase | an acyl-CoA + sn-glycerol 3-phosphate => a 2-lysophosphatidate + CoA | cytosol | - | gp_EGW__ZERO____FOUR____NINE____SEVEN____FOUR______FOUR____SIX______ONE__ or gp_EGW__ONE____ONE____TWO____FOUR____SEVEN______FOUR____SIX______ONE__ or gp_EGW__ZERO____THREE____THREE____EIGHT____SIX______FOUR____SIX______ONE__ or gp_EGV__NINE____FIVE____ZERO____THREE____ZERO______FOUR____SIX______ONE__ | -
acyl-CoA:1-acyl-sn-glycerol-3-phosphate 2-O-acyltransferase | an acyl-CoA + a 2-lysophosphatidate => a phosphatidate + CoA | cytosol | - | gp_EGV__NINE____TWO____ZERO____ONE____SIX______FOUR____SIX______ONE__ or gp_EGW__ZERO____FOUR____SEVEN____THREE____FIVE______FOUR____SIX______ONE__ or gp_EGW__ZERO____FOUR____ZERO____EIGHT____EIGHT______FOUR____SIX______ONE__ or gp_EGV__NINE____NINE____TWO____TWO____EIGHT______FOUR____SIX______ONE__ or gp_EGW__ONE____ONE____THREE____SEVEN____THREE______FOUR____SIX______ONE__ or gp_EGW__ZERO____FIVE____SEVEN____FOUR____SEVEN______FOUR____SIX______ONE__ or gp_EGW__ZERO____ZERO____FIVE____FIVE____SIX______FOUR____SIX______ONE__ or gp_EGV__NINE____FIVE____ZERO____THREE____ZERO______FOUR____SIX______ONE__ or gp_EGV__NINE____EIGHT____THREE____ONE____NINE______FOUR____SIX______ONE__ or gp_EGW__ZERO____SEVEN____THREE____SEVEN____TWO______FOUR____SIX______ONE__ or gp_EGW__ONE____FOUR____SEVEN____SEVEN____TWO______FOUR____SIX______ONE__ or gp_EGV__NINE____EIGHT____SIX____NINE____NINE______FOUR____SIX______ONE__ or gp_EGV__NINE____THREE____ONE____SIX____FIVE______FOUR____SIX______ONE__ or gp_EGW__ZERO____SEVEN____THREE____SEVEN____THREE______FOUR____SIX______ONE__ or gp_EGV__NINE____EIGHT____FIVE____FIVE____SIX______FOUR____SIX______ONE__ or gp_EGV__NINE____EIGHT____ZERO____SIX____ONE______FOUR____SIX______ONE__ or gp_EGW__ONE____TWO____NINE____ZERO____FOUR______FOUR____SIX______ONE__ or gp_EGV__NINE____FIVE____TWO____FIVE____ONE______FOUR____SIX______ONE__ or gp_EGV__NINE____FOUR____TWO____FOUR____EIGHT______FOUR____SIX______ONE__ or gp_EGW__ZERO____EIGHT____THREE____FIVE____ONE______FOUR____SIX______ONE__ or gp_EGW__ONE____ONE____TWO____FOUR____SEVEN______FOUR____SIX______ONE__ | -
phosphatidate phosphatase | a phosphatidate + H2O => a 1,2-diacyl-sn-glycerol + phosphate | cytosol | - | gp_EGW__ONE____TWO____ONE____SIX____SEVEN______FOUR____SIX______ONE__ or gp_EGV__NINE____THREE____ONE____ZERO____ONE______FOUR____SIX______ONE__ or gp_EGV__NINE____SIX____ONE____SEVEN____TWO______FOUR____SIX______ONE__ or gp_EGW__ZERO____ONE____SIX____ZERO____ZERO______FOUR____SIX______ONE__ or gp_EGV__NINE____THREE____TWO____ZERO____EIGHT______FOUR____SIX______ONE__ or gp_EGV__NINE____FOUR____SIX____SIX____FOUR______FOUR____SIX______ONE__ or gp_EGW__ZERO____FIVE____SEVEN____ZERO____NINE______FOUR____SIX______ONE__ or gp_EGV__NINE____NINE____FOUR____SEVEN____ONE______FOUR____SIX______ONE__ or gp_EGW__ONE____THREE____FIVE____SIX____ONE______FOUR____SIX______ONE__ or gp_EGV__NINE____SIX____NINE____FOUR____SIX______FOUR____SIX______ONE__ or gp_EGW__ZERO____TWO____EIGHT____THREE____NINE______FOUR____SIX______ONE__ or gp_EGV__NINE____SIX____NINE____FOUR____THREE______FOUR____SIX______ONE__ or gp_EGV__NINE____ONE____SEVEN____ONE____TWO______FOUR____SIX______ONE__ or gp_EGV__NINE____NINE____FOUR____FIVE____TWO______FOUR____SIX______ONE__ or gp_EGW__ZERO____EIGHT____FOUR____NINE____THREE______FOUR____SIX______ONE__ | -
diacylglycerol O-acyltransferase | an acyl-CoA + a 1,2-diacyl-sn-glycerol => a triacyl-sn-glycerol + CoA | cytosol | - | gp_EGV__NINE____TWO____SEVEN____ZERO____EIGHT______FOUR____SIX______ONE__ or gp_EGV__NINE____TWO____THREE____ONE____SEVEN______FOUR____SIX______ONE__ or gp_EGW__ZERO____ONE____EIGHT____SIX____FOUR______FOUR____SIX______ONE__ or gp_EGV__NINE____NINE____TWO____FIVE____THREE______FOUR____SIX______ONE__ or gp_EGW__ONE____THREE____ONE____SIX____SEVEN______FOUR____SIX______ONE__ | -
RXN-12383 | 2 a 1,2-diacyl-sn-glycerol <=> a triacyl-sn-glycerol + a 2-acylglycerol | cytosol | - | - | -
RXN-1641 | a phosphatidylcholine + a 1,2-diacyl-sn-glycerol => a triacyl-sn-glycerol + a 2-lysophosphatidylcholine | cytosol | - | - | -
RXN-12959 | CTP + a 1,2-diacyl-sn-glycerol => CDP + a phosphatidate + H+ | cytosol | - | - | -

Genes: gp_EGW__ZERO____FOUR____NINE____SEVEN____FOUR______FOUR____SIX______ONE__, gp_EGW__ONE____ONE____TWO____FOUR____SEVEN______FOUR____SIX______ONE__, gp_EGW__ZERO____THREE____THREE____EIGHT____SIX______FOUR____SIX______ONE__, gp_EGV__NINE____FIVE____ZERO____THREE____ZERO______FOUR____SIX______ONE__, gp_EGW__ONE____TWO____ONE____SIX____SEVEN______FOUR____SIX______ONE__, gp_EGV__NINE____THREE____ONE____ZERO____ONE______FOUR____SIX______ONE__, gp_EGV__NINE____SIX____ONE____SEVEN____TWO______FOUR____SIX______ONE__, gp_EGW__ZERO____ONE____SIX____ZERO____ZERO______FOUR____SIX______ONE__, gp_EGV__NINE____THREE____TWO____ZERO____EIGHT______FOUR____SIX______ONE__, gp_EGV__NINE____FOUR____SIX____SIX____FOUR______FOUR____SIX______ONE__, gp_EGW__ZERO____FIVE____SEVEN____ZERO____NINE______FOUR____SIX______ONE__, gp_EGV__NINE____NINE____FOUR____SEVEN____ONE______FOUR____SIX______ONE__, gp_EGW__ONE____THREE____FIVE____SIX____ONE______FOUR____SIX______ONE__, gp_EGV__NINE____SIX____NINE____FOUR____SIX______FOUR____SIX______ONE__, gp_EGW__ZERO____TWO____EIGHT____THREE____NINE______FOUR____SIX______ONE__, gp_EGV__NINE____SIX____NINE____FOUR____THREE______FOUR____SIX______ONE__, gp_EGV__NINE____ONE____SEVEN____ONE____TWO______FOUR____SIX______ONE__, gp_EGV__NINE____NINE____FOUR____FIVE____TWO______FOUR____SIX______ONE__, gp_EGW__ZERO____EIGHT____FOUR____NINE____THREE______FOUR____SIX______ONE__, gp_EGV__NINE____TWO____ZERO____ONE____SIX______FOUR____SIX______ONE__, gp_EGW__ZERO____FOUR____SEVEN____THREE____FIVE______FOUR____SIX______ONE__, gp_EGW__ZERO____FOUR____ZERO____EIGHT____EIGHT______FOUR____SIX______ONE__, gp_EGV__NINE____NINE____TWO____TWO____EIGHT______FOUR____SIX______ONE__, gp_EGW__ONE____ONE____THREE____SEVEN____THREE______FOUR____SIX______ONE__, gp_EGW__ZERO____FIVE____SEVEN____FOUR____SEVEN______FOUR____SIX______ONE__, gp_EGW__ZERO____ZERO____FIVE____FIVE____SIX______FOUR____SIX______ONE__, gp_EGV__NINE____EIGHT____THREE____ONE____NINE______FOUR____SIX______ONE__, gp_EGW__ZERO____SEVEN____THREE____SEVEN____TWO______FOUR____SIX______ONE__, gp_EGW__ONE____FOUR____SEVEN____SEVEN____TWO______FOUR____SIX______ONE__, gp_EGV__NINE____EIGHT____SIX____NINE____NINE______FOUR____SIX______ONE__, gp_EGV__NINE____THREE____ONE____SIX____FIVE______FOUR____SIX______ONE__, gp_EGW__ZERO____SEVEN____THREE____SEVEN____THREE______FOUR____SIX______ONE__, gp_EGV__NINE____EIGHT____FIVE____FIVE____SIX______FOUR____SIX______ONE__, gp_EGV__NINE____EIGHT____ZERO____SIX____ONE______FOUR____SIX______ONE__, gp_EGW__ONE____TWO____NINE____ZERO____FOUR______FOUR____SIX______ONE__, gp_EGV__NINE____FIVE____TWO____FIVE____ONE______FOUR____SIX______ONE__, gp_EGV__NINE____FOUR____TWO____FOUR____EIGHT______FOUR____SIX______ONE__, gp_EGW__ZERO____EIGHT____THREE____FIVE____ONE______FOUR____SIX______ONE__, gp_EGV__NINE____TWO____SEVEN____ZERO____EIGHT______FOUR____SIX______ONE__, gp_EGV__NINE____TWO____THREE____ONE____SEVEN______FOUR____SIX______ONE__, gp_EGW__ZERO____ONE____EIGHT____SIX____FOUR______FOUR____SIX______ONE__, gp_EGV__NINE____NINE____TWO____FIVE____THREE______FOUR____SIX______ONE__, gp_EGW__ONE____THREE____ONE____SIX____SEVEN______FOUR____SIX______ONE__